MGYG000316505.gff (ParkinsonLab/ChickenGIT_modeling): (R)- and (S)-3-hydroxybutanoate biosynthesis (engineered)
Organism: an organism or community that the file does not name
9 reactions and 1 gene.

1. (3R)-3-Hydroxyacyl-CoA:NADP+ oxidoreductase (rxn06038_c0), EC 1.1.1.36
   NADP + (R)-3-Hydroxyacyl-CoA <=> H+ + NADPH + 3-Oxoacyl-CoA  (cytosol)
   Genes: MGYG000316505_4_27006_27743
   KEGG R01779; MetaNetX MNXR107165

2. 3_Hydroxybutyryl_CoA_reductase (rxn11381_c0), EC 1.1.1.36
   NAD + M_3_Hydroxybutyryl_CoA <=> 2 H+ + NADH + Acetoacetyl-CoA  (cytosol)
   Genes: MGYG000316505_4_27006_27743

3. (R)-3-Hydroxybutanoyl-CoA:NADP+ oxidoreductase (rxn01453_c0), EC 1.1.1.36
   H+ + NADPH + Acetoacetyl-CoA => NADP + (R)-3-Hydroxybutanoyl-CoA  (cytosol)
   Genes: MGYG000316505_4_27006_27743
   KEGG R01977; MetaNetX MNXR107256

4. (S)-3-Hydroxybutanoyl-CoA:NADP+ oxidoreductase (rxn03861_c0), EC 1.1.1.36
   2 H+ + NADPH + Acetoacetyl-CoA => NADP + 3-Hydroxybutanoyl-CoA  (cytosol)
   Genes: MGYG000316505_4_27006_27743
   KEGG R05576; MetaNetX MNXR109694

5. (3R)-3-Hydroxyacyl-CoA:NADP+ oxidoreductase (rxn12767_c0), EC 1.1.1.36
   H+ + NADPH + 3-Oxodecanoyl-CoA <=> NADP + (R)-Hydroxydecanoyl-CoA  (cytosol)
   Genes: MGYG000316505_4_27006_27743

6. (R)-Hydroxyacyl-CoA:NADP oxidoreductase (rxn12768_c0), EC 1.1.1.36
   H+ + NADPH + 3-Oxododecanoyl-CoA <=> NADP + (R)-3-Hydroxydodecanoyl-CoA  (cytosol)
   Genes: MGYG000316505_4_27006_27743

7. (3R)-3-Hydroxyacyl-CoA:NADP+ oxidoreductase (rxn12769_c0), EC 1.1.1.36
   H+ + NADPH + 3-Oxotetradecanoyl-CoA <=> NADP + (R)-3-hydroxytetradecanoyl-coa  (cytosol)
   Genes: MGYG000316505_4_27006_27743

8. (3R)-3-Hydroxyacyl-CoA:NADP+ oxidoreductase (rxn12770_c0), EC 1.1.1.36
   H+ + NADPH + 3-Oxohexanoyl-CoA <=> NADP + (R)-Hydroxyhexanoyl-CoA  (cytosol)
   Genes: MGYG000316505_4_27006_27743

9. (3R)-3-Hydroxyacyl-CoA:NADP+ oxidoreductase (rxn12771_c0), EC 1.1.1.36
   H+ + NADPH + 3-Oxooctanoyl-CoA <=> NADP + (R)-Hydroxyoctanoyl-CoA  (cytosol)
   Genes: MGYG000316505_4_27006_27743